1262767.0 (lanl/friendlyNets): Galactose metabolism
Organism: Catenibacterium sp. CAG:290
12 reactions and 17 genes.
The model file names no subsystems; reactions are grouped by the subsystem or pathway that their identifiers have in BiGG, VMH, KEGG or MetaCyc, so a group may be only a fragment of its pathway.

1. ATP:D-tagatose-6-phosphate 1-phosphotransferase, EC 2.7.1.11, 2.7.1.144, 2.7.1.56
   D-Tagatose 6-phosphate + ATP -> D-Tagatose 1,6-biphosphate + ADP + H+  (cytosol)
   Genes: CDE26899.1 or CDE28348.1 or CDE27705.1 or CDE28678.1

2. UDPglucose 4-epimerase, EC 5.1.3.2
   UDP-glucose <-> UDP-galactose  (cytosol)
   Genes: CDE28522.1 or CDE27539.1

3. UDPglucose:alpha-D-galactose-1-phosphate uridylyltransferase, EC 2.7.7.12
   UDP-glucose + D-Galactose 1-phosphate <-> UDP-galactose + Glucose-1-phosphate  (cytosol)
   Genes: CDE29065.1

4. N-Acetyl-D-galactosamine 6-phosphate amidohydrolase, EC 3.5.1.25
   N-Acetyl-D-galactosamine 6-phosphate + H2O <-> D-Galactosamine 6-phosphate + Acetate  (cytosol)
   Genes: CDE27735.1

5. a-galactosidase (stachyose), EC 3.2.1.22
   Stachyose + H2O -> Galactose + Melitose  (cytosol)
   Genes: CDE28779.1

6. melibiose galactohydrolase, EC 3.2.1.22
   Melibiose + H2O <-> D-Glucose + Galactose  (cytosol)
   Genes: CDE28779.1

7. ATP:D-galactose 1-phosphotransferase, EC 2.7.1.6
   ATP + Galactose -> ADP + H+ + D-Galactose 1-phosphate  (cytosol)
   Genes: CDE27327.1 or CDE28404.1 or CDE29067.1 or CDE28625.1

8. UTP:alpha-D-galactose-1-phosphate uridylyltransferase, EC 2.7.7.10
   D-Galactose 1-phosphate + UTP -> PPi + UDP-galactose  (cytosol)
   Genes: CDE29065.1

9. Raffinose galactohydrolase, EC 3.2.1.22
   Melitose + H2O -> Sucrose + Galactose  (cytosol)
   Genes: CDE28779.1

10. sucrose glucohydrolase, EC 3.2.1.10, 3.2.1.20, 3.2.1.48
   Sucrose + H2O -> D-Glucose + D-Fructose  (cytosol)
   Genes: CDE28478.1 or CDE28778.1 or CDE28773.1

11. Lactose 6-phosphate 6-phosphogalactohydrolase, EC 3.2.1.85
   H2O + Lactose-6-phosphate -> beta-D-Glucose + 6-Phospho-D-galactose  (cytosol)
   Genes: CDE28303.1

12. rxn03838, EC 3.2.1.22
   Manninotriose + H2O -> Galactose + Melibiose  (cytosol)
   Genes: CDE28779.1

Genes: CDE26899.1, CDE28348.1, CDE27705.1, CDE28678.1, CDE28522.1, CDE27539.1, CDE28478.1, CDE28778.1, CDE28773.1, CDE28779.1, CDE29065.1, CDE27735.1, CDE28303.1, CDE27327.1, CDE28404.1, CDE29067.1, CDE28625.1